One subsystem of 784613.4 (emmamglass/ProbioticsAndWomensHealth), a genome-scale metabolic model of Lactobacillus delbrueckii subsp. bulgaricus PB2003/044-T3-4: 8 reactions and 11 genes.
The model file names no subsystems; reactions are grouped by the subsystem or pathway that their identifiers have in BiGG, VMH, KEGG or MetaCyc, so a group may be only a fragment of its pathway.
Gene identifiers with a prefix, such as hfe:HFELIS_11220, appear to be sequence matches in KEGG and can belong to other species.

reaction | equation | compartment | EC | gene rule | PMID
Glyoxalase Ii | (R)-S-Lactoylglutathione + H2O <=> GSH + H+ + D-Lactate | cytosol | 3.1.2.6 | hfe:HFELIS_11220 | -
D-Lactate Dehydrogenase | NAD + D-Lactate <=> NADH + Pyruvate + H+ | cytosol | 1.1.1.28 | lde:LDBND_0723 or lde:LDBND_0073 or lde:LDBND_1860 or lde:LDBND_0904 | -
NTP:pyruvate O2-phosphotransferase | NTP + Pyruvate <=> NDP + Phosphoenolpyruvate + H+ | cytosol | 2.7.1.40 | lde:LDBND_0761 | -
Phosphoenolpyruvate Carboxylase | H2O + CO2 + Phosphoenolpyruvate <=> Phosphate + Oxaloacetate + H+ | cytosol | 4.1.1.31 | lde:LDBND_0443 | -
L-Lactate Dehydrogenase (Ferricytochrome) | 2 Cytochrome c3+ + L-Lactate <=> 2 Cytochrome c2+ + Pyruvate + 2 H+ | cytosol | 1.1.2.3 | spiu:SPICUR_03650 | -
ATP:pyruvate, water phosphotransferase | H2O + ATP + Pyruvate => Phosphate + AMP + Phosphoenolpyruvate + 3 H+ | cytosol | 2.7.9.2 | lde:LDBND_1489 | -
Pyruvate:oxygen 2-oxidoreductase (phosphorylating) | O2 + Phosphate + Pyruvate + H+ => Acetylphosphate + CO2 + H2O2 | cytosol | 1.2.3.3 | lde:LDBND_1487 | -
Acylphosphatase | H2O + Acetylphosphate => Phosphate + Acetate + H+ | cytosol | 3.6.1.7 | lde:LDBND_1424 | -

Subsystem: Pyruvate metabolism